Pathway: Caprolactam degradation - Actinobacillus genomosp. 2
KEGG pathway agk00930
Organism: Actinobacillus genomosp. 2 (Prokaryotes > Bacteria > other Gammaproteobacteria > Actinobacillus)
Genes are placed on KEGG's reference pathway by orthology. The organism may not use every step.
Class: Metabolism > Xenobiotics biodegradation and metabolism

[Reactions]
  5-Carboxy-2-pentenoyl-CoA => (3S)-3-Hydroxyadipyl-CoA. 5-Carboxy-2-pentenoyl-CoA + H2O <=> (3S)-3-Hydroxyadipyl-CoA (R06942, EC 4.2.1.17). Catalysed by 3-hydroxyacyl-CoA dehydrogenase / enoyl-CoA hydratase / 3-hydroxybutyryl-CoA epimerase: NYR60_02220.
  (3S)-3-Hydroxyadipyl-CoA => 3-Oxoadipyl-CoA. (3S)-3-Hydroxyadipyl-CoA + NAD+ <=> 3-Oxoadipyl-CoA + NADH + H+ (R06941, EC 1.1.1.35). Catalysed by 3-hydroxyacyl-CoA dehydrogenase / enoyl-CoA hydratase / 3-hydroxybutyryl-CoA epimerase: NYR60_02220.
